Isoquinoline alkaloid biosynthesis in Helicobacter pylori (strain ATCC 700392 / 26695)
Subsystem of Path2Models BMID000000142407, a genome-scale metabolic model of Helicobacter pylori (strain ATCC 700392 / 26695). It holds 2 reactions and 1 gene.
The model assigns no subsystems; reactions are grouped by the KEGG pathway of their KEGG reaction, so a group may be only a fragment of its pathway. Arrows are two-way because the pipeline did not curate directions.

1. L-tyrosine:2-oxoglutarate aminotransferase, EC 2.6.1.1, 2.6.1.5, 2.6.1.57, 2.6.1.9
   2-oxoglutarate + L-tyrosine zwitterion <-> 3-(4-hydroxyphenyl)pyruvate + L-glutamate  (intracellular)
   Genes: C694_03475

2. L-Tyrosine:oxygen oxidoreductase (deaminating), EC 1.4.3.2
   H(+) + H2O + dioxygen + L-tyrosine zwitterion <-> H(+) + NH4(+) + 3-(4-hydroxyphenyl)pyruvate + hydrogen peroxide  (intracellular)
   Genes: C694_03475